Path2Models BMID000000140594: Reactions with no subsystem (part 6 of 8)
Organism: Mycobacterium sp. (strain JDM601)
904 reactions and 736 genes.

621. MNXR64146_i, EC 6.2.1.-
   diphosphate(3-) + AMP + a (R)-2-hydroxy straight chain 2,3,4-saturated fatty acyl CoA ⇌ CoA + ATP + a (R)-2-hydroxy straight chain 2,3,4-saturated fatty acid  (intracellular)

622. MNXR20224_i, EC 6.2.1.22
   acetate + ATP + a [citrate-lyase] (thiol form) ⇌ diphosphate(3-) + AMP + a [citrate-lyase] (acetyl form)  (intracellular)

623. MNXR19391_i, EC 2.3.1.49
   S-acetylphosphopantotheine(2-) + a [citrate-lyase] (thiol form) ⇌ D-pantetheine 4'-phosphate + a [citrate-lyase] (acetyl form)  (intracellular)

624. MNXR20227_i, EC 3.1.2.16
   6 H2O + a [citrate-lyase] (acetyl form) ⇌ 6 acetate + a [citrate-lyase] (thiol form)  (intracellular)

625. O3-Acetyl-L-serine acetate-lyase (adding hydrogen sulfide), EC 2.5.1.47
   2 H(+) + acetate + L-selenocysteine zwitterion ⇌ H(+) + O-acetyl-L-serine zwitterion + hydrogen selenide  (intracellular)
   Genes: MetaCyc_GHLX_270_MONOMER or MetaCyc_GHLX_1699_MONOMER or MetaCyc_GHLX_4009_MONOMER
   KEGG R03601

626. MNXR20229_i, EC 2.8.3.10
   citrate + a [citrate-lyase] (acetyl form) ⇌ a [citrate-lyase] (citryl form) + acetate  (intracellular)
   Genes: MetaCyc_GHLX_1220_MONOMER or MetaCyc_GHLX_1431_MONOMER or MetaCyc_GHLX_2379_MONOMER

627. MNXR20228_i, EC 4.1.3.34
   oxaloacetate + a [citrate-lyase] (acetyl form) ⇌ a [citrate-lyase] (citryl form)  (intracellular)
   Genes: MetaCyc_GHLX_1220_MONOMER or MetaCyc_GHLX_1431_MONOMER or MetaCyc_GHLX_2379_MONOMER

628. MNXR61850_i, EC 2.8.3.-
   acetoacetate + acetyl-CoA(4-) ⇌ acetate + acetoacetyl-CoA  (intracellular)
   Genes: MetaCyc_GHLX_2990_MONOMER

629. MNXR61851_i, EC 2.3.1.9
   CoA + acetoacetyl-CoA ⇌ 2 acetyl-CoA(4-)  (intracellular)
   Genes: MetaCyc_GHLX_229_MONOMER or MetaCyc_GHLX_747_MONOMER or MetaCyc_GHLX_913_MONOMER or MetaCyc_GHLX_1134_MONOMER or MetaCyc_GHLX_1347_MONOMER or MetaCyc_GHLX_1990_MONOMER or MetaCyc_GHLX_3739_MONOMER or MetaCyc_GHLX_3758_MONOMER

630. MNXR63875_i, EC 6.4.1.2
   a biotinylated [BCCP dimer] + malonyl-CoA ⇌ a carboxylated-biotinylated [BCCP dimer] + acetyl-CoA(4-)  (intracellular)
   Genes: MetaCyc_GHLX_840_MONOMER

631. MNXR22346_i, EC 3.1.2.-
   H2O + 3-[(3aS,4S,5R,7aS)-5-hydroxy-7a-methyl-1-oxo-octahydro-1H-inden-4-yl]-3-oxopropanoyl-CoA ⇌ H(+) + 3-[(3aS,4S,5R,7aS)-5-hydroxy-7a-methyl-1-oxo-octahydro-1H-indene-4-carboxylate + acetyl-CoA(4-)  (intracellular)

632. MNXR24111_i, EC 2.3.1.12
   CoA + a [pyruvate dehydrogenase E2 protein] N6-S-acetyldihydrolipoyl-L-lysine ⇌ a [pyruvate dehydrogenase E2 protein] N6-dihydrolipoyl-L-lysine + acetyl-CoA(4-)  (intracellular)
   Genes: MetaCyc_GHLX_1444_MONOMER or MetaCyc_GHLX_1718_MONOMER

633. MNXR24110_i, EC 1.8.1.4
   H(+) + NADH(2-) + a [pyruvate dehydrogenase E2 protein] N6-lipoyl-L-lysine ⇌ a [pyruvate dehydrogenase E2 protein] N6-dihydrolipoyl-L-lysine + NAD(+)  (intracellular)

634. MNXR61473_i, EC 1.8.1.4
   H(+) + NADH(2-) + a [lipoyl-carrier protein] N6-lipoyl-L-lysine ⇌ a [lipoyl-carrier protein] N6-dihydrolipoyl-L-lysine + NAD(+)  (intracellular)
   Genes: MetaCyc_GHLX_455_MONOMER or MetaCyc_GHLX_1860_MONOMER or MetaCyc_GHLX_3170_MONOMER

635. MNXR22917_i, EC 1.8.1.4
   H(+) + NADH(2-) + a [2-oxoglutarate dehydrogenase E2 protein] N6-lipoyl-L-lysine ⇌ a [2-oxoglutarate dehydrogenase E2 protein] N6-dihydrolipoyl-L-lysine + NAD(+)  (intracellular)

636. MNXR22918_i, EC 1.8.1.4
   H(+) + NADH(2-) + an [apo BCAA dehydrogenase E2 protein] N6-lipoyl-L-lysine ⇌ an [apo BCAA dehydrogenase E2 protein] N6-dihydrolipoyl-L-lysine + NAD(+)  (intracellular)

637. MNXR19382_i, EC 2.3.1.168
   isobutyryl-CoA + an [apo BCAA dehydrogenase E2 protein] N6-dihydrolipoyl-L-lysine ⇌ an [apo BCAA dehydrogenase E2 protein] N6-S-[2-methylpropanoyl]dihydrolipoyl-L-lysine + CoA  (intracellular)

638. MNXR61463_i, EC 1.2.4.4
   H(+) + 3-methyl-2-oxobutanoate + an [apo BCAA dehydrogenase E2 protein] N6-lipoyl-L-lysine ⇌ an [apo BCAA dehydrogenase E2 protein] N6-S-[2-methylpropanoyl]dihydrolipoyl-L-lysine + CO(2)  (intracellular)

639. MNXR62387_i, EC 2.3.1.-
   3 H(+) + p-dihydrocoumaroyl-CoA + 3 malonyl-CoA ⇌ 4 CoA + 3 CO(2) + phloretin  (intracellular)
   Genes: MetaCyc_GHLX_1791_MONOMER

640. MNXR63361_i, EC 2.3.1.-
   3 H(+) + 3 malonyl-CoA + (E)-cinnamoyl-CoA(4-) ⇌ 4 CoA + 3 CO(2) + pinocembrin chalcone  (intracellular)
   Genes: MetaCyc_GHLX_1791_MONOMER

641. MNXR62047_i, EC 2.3.1.74
   3 H(+) + 4-coumaroyl-CoA + 3 malonyl-CoA ⇌ 4 CoA + 2',4,4',6'-tetrahydroxychalcone + 3 CO(2)  (intracellular)
   Genes: MetaCyc_GHLX_1791_MONOMER

642. MNXR63397_i, EC 2.3.1.-
   H(+) + 2 malonyl-CoA + isovaleryl-CoA ⇌ 3 CoA + 2 CO(2) + 6-isobutyl-4-hydroxy-2-pyrone  (intracellular)
   Genes: MetaCyc_GHLX_1791_MONOMER

643. MNXR62231_i
   2-Hydroxymuconate semialdehyde + CO(2) ⇌ H(+) + H(+) + 2-hydroxy-5-carboxymuconate-6-semialdehyde  (intracellular)

644. MNXR21085_i
   H(+) + 2-hydroxy-5-carboxymuconate-6-semialdehyde ⇌ 3,4-dihydroxybenzoate + dioxygen  (intracellular)

645. superoxide:superoxide oxidoreductase, EC 1.15.1.1
   2 H(+) + 2 superoxide ⇌ hydrogen peroxide + dioxygen  (intracellular)
   Genes: MetaCyc_GHLX_411_MONOMER or MetaCyc_GHLX_4210_MONOMER
   KEGG R00275

646. RXN-13836
   a 7-hydroxy-long-chain acyl-[acp]: + a reduced flavodoxin + dioxygen ⇌ a 7,8-dihydroxy-long-chain acyl-[acp]: + an oxidized flavodoxin + H2O  (intracellular)

647. MNXR24365_i
   H2O + dATP + an oxidized flavodoxin ⇌ ATP + a reduced flavodoxin  (intracellular)

648. MNXR24363_i
   H2O + dCTP(3-) + an oxidized flavodoxin ⇌ a reduced flavodoxin + CTP(3-)  (intracellular)

649. MNXR24364_i
   H2O + an oxidized flavodoxin + dUTP(3-) ⇌ UTP (3-) + a reduced flavodoxin  (intracellular)

650. L-phenylalanine,tetrahydrobiopterin:oxygen oxidoreductase(4-hydroxylating), EC 1.14.16.1
   5,6,7,8-tetrahydrobiopterin + dioxygen + L-phenylalanine ⇌ 4a-hydroxytetrahydrobiopterin + L-tyrosine zwitterion  (intracellular)
   KEGG R07211

651. Octane,reduced-rubredoxin:oxygen 1-oxidoreductase, EC 1.14.15.3
   H2O + octan-1-ol + an oxidized rubredoxin ⇌ dioxygen + octane + a reduced rubredoxin  (intracellular)
   Genes: MetaCyc_GHLX_3035_MONOMER or MetaCyc_GHLX_4045_MONOMER
   KEGG R02879

652. MNXR22261_i, EC 1.4.3.19
   H(+) + 2-iminoacetate + hydrogen peroxide ⇌ glycine + dioxygen  (intracellular)
   Genes: MetaCyc_GHLX_391_MONOMER

653. MNXR62694_i, EC 1.1.1.-
   H(+) + NADH(2-) + dioxygen + 3-oxocholest-4-en-26-ol ⇌ 3-oxocholest-4-en-26-al + 2 H2O + NAD(+)  (intracellular)
   Genes: MetaCyc_GHLX_3737_MONOMER

654. MNXR62693_i, EC 1.2.1.-
   4 H(+) + NADH(2-) + 3-oxocholest-4-en-26-oate ⇌ 3-oxocholest-4-en-26-al + H2O + NAD(+)  (intracellular)
   Genes: MetaCyc_GHLX_3737_MONOMER

655. (S)-3-methyl-2-oxopentanoate:NAD+ 2-oxidoreductase (CoA-methylbutanoylating), EC 1.2.1.-, 1.2.1.25
   CoA + (S)-3-methyl-2-oxovalerate + NAD(+) ⇌ NADH(2-) + CO(2) + 2-methylbutanoyl-CoA  (intracellular)
   Genes: MetaCyc_GHLX_455_MONOMER
   KEGG R03171

656. MNXR37192_i, EC 2.3.1.168
   2-methylbutanoyl-CoA + an [apo BCAA dehydrogenase E2 protein] N6-dihydrolipoyl-L-lysine ⇌ [lipoamide acyltransferase] N6-S-[2-methylbutanoyl]dihydrolipoyl-L-lysine + CoA  (intracellular)

657. MNXR20554_i, EC 1.2.4.4
   (S)-3-methyl-2-oxovalerate + an [apo BCAA dehydrogenase E2 protein] N6-lipoyl-L-lysine ⇌ [lipoamide acyltransferase] N6-S-[2-methylbutanoyl]dihydrolipoyl-L-lysine + CO(2)  (intracellular)

658. MNXR62640_i, EC 2.5.1.3
   2 H(+) + 2-Methyl-4-amino-5-hydroxymethylpyrimidine diphosphate + 2-(2-carboxy-4-methylthiazol-5-yl)ethyl phosphate ⇌ diphosphate(3-) + CO(2) + thiamine(1+) monophosphate(2-)  (intracellular)
   Genes: MetaCyc_GHLX_390_MONOMER

659. R03758, EC 1.1.1.103
   2 H(+) + L-2-amino-3-oxobutanoate ⇌ ammonioacetone + CO(2)  (intracellular)
   KEGG R03758

660. MNXR22886_i, EC 4.1.1.72
   H(+) + 3-methyl-2-oxobutanoate ⇌ CO(2) + isobutyraldehyde  (intracellular)

661. MNXR11510_i, EC 6.3.4.6
   2 H(+) + urea-1-carboxylate + ADP + phosphate ⇌ urea + CO(2) + H2O + ATP  (intracellular)
   Genes: MetaCyc_GHLX_251_MONOMER or MetaCyc_GHLX_2702_MONOMER or MetaCyc_GHLX_2704_MONOMER

662. MNXR24112_i, EC 1.2.4.1
   H(+) + pyruvate + a [pyruvate dehydrogenase E2 protein] N6-lipoyl-L-lysine ⇌ CO(2) + a [pyruvate dehydrogenase E2 protein] N6-S-acetyldihydrolipoyl-L-lysine  (intracellular)
   Genes: MetaCyc_GHLX_1442_MONOMER or MetaCyc_GHLX_1443_MONOMER or MetaCyc_GHLX_1683_MONOMER

663. MNXR62612_i
   Thiamine diphosphate + a [pyruvate dehydrogenase E2 protein] N6-S-acetyldihydrolipoyl-L-lysine ⇌ a [pyruvate dehydrogenase E2 protein] N6-lipoyl-L-lysine + 2-Hydroxyethyl-ThPP  (intracellular)
   Genes: MetaCyc_GHLX_1442_MONOMER or MetaCyc_GHLX_1443_MONOMER or MetaCyc_GHLX_1683_MONOMER

664. 2-Acetolactate pyruvate-lyase (carboxylating), EC 2.2.1.6
   pyruvate + 2-Hydroxyethyl-ThPP ⇌ H(+) + 2-acetyllactate + Thiamine diphosphate  (intracellular)
   Genes: JDM601_1629 or JDM601_2721 or JDM601_2722
   KEGG R03050, R04672

665. MNXR57101_i, EC 2.7.6.2
   H(+) + AMP + Thiamine diphosphate ⇌ ATP + thiamine(1+)  (intracellular)

666. MNXR5047_i, EC 3.1.3.2
   H2O + thiamine(1+) monophosphate(2-) ⇌ thiamine(1+) + phosphate  (intracellular)
   Genes: MetaCyc_GHLX_1696_MONOMER

667. MNXR61625_i
   CoA + 2-oxoglutarate + NAD(+) ⇌ NADH(2-) + CO(2) + succinyl-CoA  (intracellular)
   Genes: MetaCyc_GHLX_455_MONOMER

668. MNXR62033_i, EC 5.4.99.2
   (R)-methylmalonyl-CoA ⇌ succinyl-CoA  (intracellular)
   Genes: MetaCyc_GHLX_721_MONOMER or MetaCyc_GHLX_722_MONOMER or MetaCyc_GHLX_2257_MONOMER or MetaCyc_GHLX_2258_MONOMER

669. MNXR64187_i, EC 6.2.1.5
   ADP + phosphate + succinyl-CoA ⇌ CoA + succinate(2-) + ATP  (intracellular)
   Genes: MetaCyc_GHLX_911_MONOMER or MetaCyc_GHLX_912_MONOMER

670. MNXR55084_i, EC 1.4.3.-, 1.4.3.16
   H(+) + succinate(2-) + Iminoaspartate ⇌ L-aspartate(1-) + fumarate(2-)  (intracellular)
   Genes: MetaCyc_GHLX_2187_MONOMER

671. MNXR20784_i, EC 6.3.4.5
   H(+) + canavaninosuccinate + diphosphate(3-) + AMP ⇌ O-ureidohomoserine + ATP + L-aspartate(1-)  (intracellular)
   Genes: MetaCyc_GHLX_1867_MONOMER

672. MNXR22505_i, EC 4.3.2.1
   L-canavanine + fumarate(2-) ⇌ canavaninosuccinate  (intracellular)
   Genes: MetaCyc_GHLX_1868_MONOMER

673. MNXR63213_i, EC 2.3.1.174
   CoA + 3-oxoadipyl-CoA(5-) ⇌ acetyl-CoA(4-) + succinyl-CoA  (intracellular)
   Genes: MetaCyc_GHLX_3440_MONOMER

674. MNXR63950_i, EC 2.3.1.16, 2.3.1.n11
   CoA + 3-oxo-5,6-dehydrosuberyl-CoA ⇌ acetyl-CoA(4-) + 2,3-dehydroadipyl-CoA  (intracellular)
   Genes: MetaCyc_GHLX_1134_MONOMER

675. MNXR63951_i, EC 4.2.1.17
   H2O + 2,3-dehydroadipyl-CoA ⇌ 3-hydroxyadipyl-CoA  (intracellular)
   Genes: MetaCyc_GHLX_88_MONOMER or MetaCyc_GHLX_697_MONOMER or MetaCyc_GHLX_699_MONOMER or MetaCyc_GHLX_718_MONOMER or MetaCyc_GHLX_730_MONOMER or MetaCyc_GHLX_746_MONOMER or MetaCyc_GHLX_755_MONOMER or MetaCyc_GHLX_841_MONOMER or MetaCyc_GHLX_868_MONOMER or MetaCyc_GHLX_939_MONOMER or MetaCyc_GHLX_1033_MONOMER or MetaCyc_GHLX_1034_MONOMER or MetaCyc_GHLX_1103_MONOMER or MetaCyc_GHLX_1135_MONOMER or MetaCyc_GHLX_1138_MONOMER or MetaCyc_GHLX_1445_MONOMER or MetaCyc_GHLX_2051_MONOMER or MetaCyc_GHLX_2279_MONOMER or MetaCyc_GHLX_2444_MONOMER or MetaCyc_GHLX_2599_MONOMER or MetaCyc_GHLX_2679_MONOMER or MetaCyc_GHLX_2808_MONOMER or MetaCyc_GHLX_3205_MONOMER or MetaCyc_GHLX_3436_MONOMER or MetaCyc_GHLX_3438_MONOMER or MetaCyc_GHLX_3441_MONOMER or MetaCyc_GHLX_3443_MONOMER or MetaCyc_GHLX_3444_MONOMER or MetaCyc_GHLX_3445_MONOMER or MetaCyc_GHLX_3471_MONOMER or MetaCyc_GHLX_3478_MONOMER or MetaCyc_GHLX_3558_MONOMER or MetaCyc_GHLX_3640_MONOMER or MetaCyc_GHLX_3664_MONOMER or MetaCyc_GHLX_3694_MONOMER or MetaCyc_GHLX_3749_MONOMER or MetaCyc_GHLX_3799_MONOMER or MetaCyc_GHLX_3810_MONOMER or MetaCyc_GHLX_3831_MONOMER or MetaCyc_GHLX_3857_MONOMER or MetaCyc_GHLX_3883_MONOMER or MetaCyc_GHLX_3890_MONOMER or MetaCyc_GHLX_4107_MONOMER or MetaCyc_GHLX_4314_MONOMER

676. MNXR62028_i, EC 2.3.1.9
   CoA + 2-methylacetoacetyl-CoA(4-) ⇌ acetyl-CoA(4-) + propanoyl-CoA  (intracellular)
   Genes: MetaCyc_GHLX_229_MONOMER or MetaCyc_GHLX_747_MONOMER or MetaCyc_GHLX_1134_MONOMER or MetaCyc_GHLX_1347_MONOMER or MetaCyc_GHLX_1990_MONOMER or MetaCyc_GHLX_3739_MONOMER or MetaCyc_GHLX_3758_MONOMER

677. MNXR62672_i, EC 2.3.1.176
   CoA + 3,24-dioxocholest-4-en-26-oyl-CoA ⇌ 3-oxochol-4-en-24-oyl-CoA + propanoyl-CoA  (intracellular)
   Genes: MetaCyc_GHLX_3887_MONOMER

678. MNXR62673_i, EC 1.3.99.-
   3-oxochol-4-en-24-oyl-CoA + an oxidized electron acceptor ⇌ 3-oxochol-4,22-dien-24-oyl-CoA + AH2  (intracellular)

679. MNXR62089_i, EC 1.1.99.-
   octan-1-ol + an oxidized electron acceptor ⇌ AH2 + octanal  (intracellular)

680. ammonia monooxygenase, EC 1.14.99.39
   H2O + hydroxylamine + an oxidized electron acceptor ⇌ NH4(+) + AH2 + dioxygen  (intracellular)
   KEGG R09519

681. MNXR37222_i, EC 2.5.1.61
   4 H(+) + H2O + 4 porphobilinogen(1-) ⇌ 4 H(+) + 4 NH4(+) + hydroxymethylbilane  (intracellular)
   Genes: MetaCyc_GHLX_510_MONOMER

682. MNXR32575_i, EC 4.2.1.75
   H2O + uroporphyrinogen III(8-) ⇌ hydroxymethylbilane  (intracellular)
   Genes: MetaCyc_GHLX_244_MONOMER or MetaCyc_GHLX_247_MONOMER

683. MNXR21404_i
   H(+) + N-acetylmuramoyl-L-alanyl-D-glutamyl-L-lysyl-D-alanine-diphosphoundecaprenyl-N-acetylglucosamine + NH4(+) ⇌ H(+) + N-acetylmuramoyl-L-alanyl-D-isoglutaminyl-L-lysyl-D-alanyl-diphosphoundecaprenyl-N-acetylglucosamine + H2O  (intracellular)

684. MNXR21403_i, EC 6.3.1.12
   H(+) + N-acetylmuramoyl-L-alanyl-D-isoglutaminyl-N-(β-D-asparatyl)-L-lysyl-D-alanine-diphosphoundecaprenyl-N-acetylglucosamine + ADP + phosphate ⇌ N-acetylmuramoyl-L-alanyl-D-isoglutaminyl-L-lysyl-D-alanyl-diphosphoundecaprenyl-N-acetylglucosamine + ATP + D-aspartate(1-)  (intracellular)

685. MNXR24226_i
   H(+) + NH4(+) ⇌ NH4(+)  (intracellular)

686. MNXR21397_i, EC 6.3.1.-
   H(+) + diphosphate(3-) + N-acetylmuramoyl-L-alanyl-D-isoglutaminyl-N-(β-D-asparaginyl)-L-lysyl-D-alanyl-D-alanine-diphosphoundecaprenyl-N-acetylglucosamine + AMP ⇌ N-acetylmuramoyl-L-alanyl-D-isoglutaminyl-N-(β-D-asparatyl)-L-lysyl-D-alanyl-D-alanine-diphosphoundecaprenyl-N-acetylglucosamine + NH4(+) + ATP  (intracellular)
   Genes: MetaCyc_GHLX_1731_MONOMER

687. MNXR24220_i, EC 1.7.2.2
   7 H(+) + nitrite + 6 a reduced cytochrome c552 ⇌ 6 an oxidized cytochrome c552 + NH4(+) + 2 H2O  (intracellular)
   Genes: MetaCyc_GHLX_279_MONOMER

688. MNXR57681_i, EC 3.5.1.-, 3.5.1.19
   pyrazinecarboxamide + H2O ⇌ pyrazine-2-carboxylate + NH4(+)  (intracellular)
   Genes: MetaCyc_GHLX_2129_MONOMER

689. MNXR61471_i, EC 1.7.2.2
   7 H(+) + nitrite + 6 a reduced c-type cytochrome ⇌ NH4(+) + 2 H2O + 6 ferricytochrome c  (intracellular)
   Genes: MetaCyc_GHLX_243_MONOMER

690. MNXR61976_i, EC 1.7.2.-
   H2O + 2 ferricytochrome c + hydroxylamine ⇌ 5 H(+) + nitrite + 2 a reduced c-type cytochrome  (intracellular)

691. MNXR61999_i, EC 1.1.2.3
   (S)-lactate + 2 ferricytochrome c ⇌ 2 a reduced c-type cytochrome + pyruvate  (intracellular)
   Genes: MetaCyc_GHLX_1996_MONOMER or MetaCyc_GHLX_2655_MONOMER or MetaCyc_GHLX_3391_MONOMER

692. MNXR62050_i, EC 1.7.2.5
   H2O + 2 ferricytochrome c + dinitrogen oxide ⇌ 2 H(+) + 2 a reduced c-type cytochrome + 2 nitric oxide  (intracellular)
   Genes: MetaCyc_GHLX_3018_MONOMER

693. MNXR62051_i, EC 1.7.2.1
   H2O + nitric oxide + ferricytochrome c ⇌ 2 H(+) + nitrite + a reduced c-type cytochrome  (intracellular)
   Genes: MetaCyc_GHLX_243_MONOMER

694. RXN-13854
   NH4(+) + 2 H2O + 3 NAD(+) ⇌ nitrite + 3 NADH(2-) + 4 H(+)  (intracellular)
   Genes: MetaCyc_GHLX_243_MONOMER

695. MNXR9877_i, EC 3.6.1.18, 3.6.1.22, 3.6.1.9
   2 H(+) + AMP + NMNH ⇌ NADH(2-) + H2O  (intracellular)
   Genes: MetaCyc_GHLX_74_MONOMER or MetaCyc_GHLX_75_MONOMER or MetaCyc_GHLX_2958_MONOMER or MetaCyc_GHLX_4346_MONOMER

696. Dihydrolipoamide:NAD+ oxidoreductase, EC 1.8.1.4
   H(+) + NADH(2-) + lipoamide ⇌ (R)-dihydrolipoamide + NAD(+)  (intracellular)
   Genes: MetaCyc_GHLX_455_MONOMER or MetaCyc_GHLX_1860_MONOMER or MetaCyc_GHLX_3170_MONOMER
   KEGG R01698

697. MNXR22555_i, EC 1.2.1.3
   H2O + D-glyceraldehyde 3-phosphate + NAD(+) ⇌ 2 H(+) + NADH(2-) + 3-phospho-D-glycerate  (intracellular)
   Genes: MetaCyc_GHLX_418_MONOMER or MetaCyc_GHLX_1130_MONOMER or MetaCyc_GHLX_2619_MONOMER or MetaCyc_GHLX_3409_MONOMER or MetaCyc_GHLX_3493_MONOMER or MetaCyc_GHLX_3522_MONOMER or MetaCyc_GHLX_3644_MONOMER or MetaCyc_GHLX_3778_MONOMER

698. MNXR58968_i, EC 2.4.1.-, 2.4.1.266
   H(+) + 2-O-(alpha-D-glucopyranosyl)-3-O-phospho-D-glycerate + UDP ⇌ 3-phospho-D-glycerate + UDP-D-glucose(2-)  (intracellular)
   Genes: MetaCyc_GHLX_1200_MONOMER

699. MNXR36657_i, EC 2.4.1.266
   H(+) + 2-O-(alpha-D-glucopyranosyl)-3-O-phospho-D-glycerate + ribonucleoside diphosphate ⇌ 3-phospho-D-glycerate + an NDP-α-D-glucose  (intracellular)
   Genes: MetaCyc_GHLX_1200_MONOMER

700. MNXR63785_i
   H(+) + UDP + alpha,alpha-trehalose ⇌ D-glucopyranose + UDP-D-glucose(2-)  (intracellular)
   Genes: MetaCyc_GHLX_3906_MONOMER

701. MNXR62592_i, EC 2.4.1.25
   alpha-maltotriose + glucan ⇌ D-glucopyranose + glucan  (intracellular)
   Genes: MetaCyc_GHLX_3905_MONOMER

702. MNXR24001_i, EC 1.2.1.3
   H2O + NAD(+) + 3-dimethylsulfoniopropionaldehyde ⇌ 2 H(+) + NADH(2-) + S,S-dimethyl-beta-propiothetin  (intracellular)
   Genes: MetaCyc_GHLX_418_MONOMER or MetaCyc_GHLX_1130_MONOMER or MetaCyc_GHLX_2619_MONOMER or MetaCyc_GHLX_3409_MONOMER or MetaCyc_GHLX_3493_MONOMER or MetaCyc_GHLX_3522_MONOMER or MetaCyc_GHLX_3644_MONOMER or MetaCyc_GHLX_3778_MONOMER

703. MNXR62414_i, EC 1.2.1.3
   2 H(+) + NADH(2-) + (2-trans-6-trans)-farnesoate ⇌ (2E,6E)-farnesal + H2O + NAD(+)  (intracellular)
   Genes: MetaCyc_GHLX_418_MONOMER or MetaCyc_GHLX_1130_MONOMER or MetaCyc_GHLX_2619_MONOMER or MetaCyc_GHLX_3409_MONOMER or MetaCyc_GHLX_3493_MONOMER or MetaCyc_GHLX_3522_MONOMER or MetaCyc_GHLX_3644_MONOMER or MetaCyc_GHLX_3778_MONOMER

704. MNXR20704_i, EC 1.2.1.3
   H2O + octanal + NAD(+) ⇌ 2 H(+) + NADH(2-) + octanoate  (intracellular)
   Genes: MetaCyc_GHLX_98_MONOMER or MetaCyc_GHLX_197_MONOMER or MetaCyc_GHLX_417_MONOMER or MetaCyc_GHLX_449_MONOMER or MetaCyc_GHLX_3404_MONOMER or MetaCyc_GHLX_3555_MONOMER or MetaCyc_GHLX_3563_MONOMER or MetaCyc_GHLX_3851_MONOMER or MetaCyc_GHLX_3867_MONOMER or MetaCyc_GHLX_4253_MONOMER or MetaCyc_GHLX_4292_MONOMER or MetaCyc_GHLX_4313_MONOMER

705. RXN66-479
   phytenal: C20H38O + NAD(+) + H2O ⇌ phytenate: C20H37O2 + NADH(2-) + 2 H(+)  (intracellular)

706. Secondary_alcohol:NAD+ oxidoreductase, EC 1.1.1.1, 1.1.1.-
   H(+) + NADH(2-) + ketone ⇌ a secondary alcohol + NAD(+)  (intracellular)
   Genes: MetaCyc_GHLX_152_MONOMER or MetaCyc_GHLX_1985_MONOMER or MetaCyc_GHLX_2387_MONOMER or MetaCyc_GHLX_3654_MONOMER or MetaCyc_GHLX_4312_MONOMER
   KEGG R00624

707. MNXR64148_i, EC 1.2.1.-
   H2O + fatty aldehyde + NAD(+) ⇌ 2 H(+) + NADH(2-) + a straight chain 2,3,4-saturated fatty acid  (intracellular)

708. MNXR64149_i, EC 6.2.1.-
   diphosphate(3-) + AMP + a straight chain 2,3,4-saturated fatty acyl CoA ⇌ CoA + ATP + a straight chain 2,3,4-saturated fatty acid  (intracellular)
   Genes: MetaCyc_GHLX_34_MONOMER or MetaCyc_GHLX_122_MONOMER or MetaCyc_GHLX_181_MONOMER or MetaCyc_GHLX_191_MONOMER or MetaCyc_GHLX_261_MONOMER or MetaCyc_GHLX_377_MONOMER or MetaCyc_GHLX_734_MONOMER or MetaCyc_GHLX_751_MONOMER or MetaCyc_GHLX_754_MONOMER or MetaCyc_GHLX_867_MONOMER or MetaCyc_GHLX_1198_MONOMER or MetaCyc_GHLX_1267_MONOMER or MetaCyc_GHLX_1424_MONOMER or MetaCyc_GHLX_1651_MONOMER or MetaCyc_GHLX_1746_MONOMER or MetaCyc_GHLX_1872_MONOMER or MetaCyc_GHLX_2001_MONOMER or MetaCyc_GHLX_2044_MONOMER or MetaCyc_GHLX_2209_MONOMER or MetaCyc_GHLX_2445_MONOMER or MetaCyc_GHLX_2560_MONOMER or MetaCyc_GHLX_3297_MONOMER or MetaCyc_GHLX_3306_MONOMER or MetaCyc_GHLX_3403_MONOMER or MetaCyc_GHLX_3434_MONOMER or MetaCyc_GHLX_3446_MONOMER or MetaCyc_GHLX_3447_MONOMER or MetaCyc_GHLX_3448_MONOMER or MetaCyc_GHLX_3457_MONOMER or MetaCyc_GHLX_3468_MONOMER or MetaCyc_GHLX_3470_MONOMER or MetaCyc_GHLX_3561_MONOMER or MetaCyc_GHLX_3693_MONOMER or MetaCyc_GHLX_3703_MONOMER or MetaCyc_GHLX_3762_MONOMER or MetaCyc_GHLX_3796_MONOMER or MetaCyc_GHLX_3825_MONOMER or MetaCyc_GHLX_3830_MONOMER or MetaCyc_GHLX_3859_MONOMER or MetaCyc_GHLX_3884_MONOMER or MetaCyc_GHLX_4075_MONOMER or MetaCyc_GHLX_4129_MONOMER or MetaCyc_GHLX_4241_MONOMER or MetaCyc_GHLX_4311_MONOMER

709. Hydrogen:NAD+ oxidoreductase, EC 1.12.1.2, 1.8.1.15
   H(+) + NADH(2-) ⇌ NAD(+) + H2  (intracellular)
   Genes: MetaCyc_GHLX_2645_MONOMER or MetaCyc_GHLX_2646_MONOMER
   KEGG R00700

710. MNXR62331_i, EC 1.2.1.27
   H(+) + NADH(2-) + bicarbonate + propanoyl-CoA ⇌ CoA + H2O + NAD(+) + (S)-methylmalonate semialdehyde  (intracellular)

711. RXN-14056
   (R)-methylmalonate-semialdehyde ⇌ (S)-methylmalonate semialdehyde  (intracellular)

712. RXN66-480
   phytenate: C20H37O2 + ATP + CoA ⇌ phytenoyl-CoA: C41H68N7O17P3S + AMP + diphosphate(3-)  (intracellular)
   Genes: MetaCyc_GHLX_34_MONOMER or MetaCyc_GHLX_122_MONOMER or MetaCyc_GHLX_181_MONOMER or MetaCyc_GHLX_191_MONOMER or MetaCyc_GHLX_261_MONOMER or MetaCyc_GHLX_377_MONOMER or MetaCyc_GHLX_734_MONOMER or MetaCyc_GHLX_751_MONOMER or MetaCyc_GHLX_754_MONOMER or MetaCyc_GHLX_867_MONOMER or MetaCyc_GHLX_1198_MONOMER or MetaCyc_GHLX_1267_MONOMER or MetaCyc_GHLX_1424_MONOMER or MetaCyc_GHLX_1651_MONOMER or MetaCyc_GHLX_1746_MONOMER or MetaCyc_GHLX_1872_MONOMER or MetaCyc_GHLX_2001_MONOMER or MetaCyc_GHLX_2044_MONOMER or MetaCyc_GHLX_2209_MONOMER or MetaCyc_GHLX_2445_MONOMER or MetaCyc_GHLX_2560_MONOMER or MetaCyc_GHLX_3297_MONOMER or MetaCyc_GHLX_3306_MONOMER or MetaCyc_GHLX_3403_MONOMER or MetaCyc_GHLX_3434_MONOMER or MetaCyc_GHLX_3446_MONOMER or MetaCyc_GHLX_3447_MONOMER or MetaCyc_GHLX_3448_MONOMER or MetaCyc_GHLX_3457_MONOMER or MetaCyc_GHLX_3468_MONOMER or MetaCyc_GHLX_3470_MONOMER or MetaCyc_GHLX_3561_MONOMER or MetaCyc_GHLX_3693_MONOMER or MetaCyc_GHLX_3703_MONOMER or MetaCyc_GHLX_3762_MONOMER or MetaCyc_GHLX_3796_MONOMER or MetaCyc_GHLX_3825_MONOMER or MetaCyc_GHLX_3830_MONOMER or MetaCyc_GHLX_3859_MONOMER or MetaCyc_GHLX_3884_MONOMER or MetaCyc_GHLX_4075_MONOMER or MetaCyc_GHLX_4129_MONOMER or MetaCyc_GHLX_4241_MONOMER or MetaCyc_GHLX_4311_MONOMER

713. MNXR62071_i, EC 2.7.7.19
   ATP + messenger RNA ⇌ diphosphate(3-) + messenger RNA  (intracellular)
   Genes: MetaCyc_GHLX_4383_MONOMER

714. MNXR63945_i, EC 3.1.7.2
   H(+) + diphosphate(3-) + GTP ⇌ H(+) + guanosine 3'-diphosphate 5'-triphosphate + H2O  (intracellular)
   Genes: MetaCyc_GHLX_2406_MONOMER

715. MNXR20707_i
   diphosphate(3-) + AMP + 3-phenylpropionyl-CoA ⇌ CoA + 3-phenylpropionate + ATP  (intracellular)

716. MNXR63935_i, EC 2.5.1.75
   Dimethylallyl diphosphate + polynucleotide ⇌ diphosphate(3-) + a tRNA containing N6-dimethylallyladenosine  (intracellular)
   Genes: MetaCyc_GHLX_2509_MONOMER

717. MNXR20434_i, EC 2.7.7.42
   ATP + a glutamine synthase ⇌ diphosphate(3-) + adenylyl-glutamine synthase  (intracellular)
   Genes: MetaCyc_GHLX_1709_MONOMER

718. MNXR55353_i, EC 6.2.1.3
   diphosphate(3-) + (Z)-15-tetracosenoyl-CoA + AMP ⇌ CoA + ATP + nervonate  (intracellular)
   Genes: MetaCyc_GHLX_34_MONOMER or MetaCyc_GHLX_122_MONOMER or MetaCyc_GHLX_181_MONOMER or MetaCyc_GHLX_191_MONOMER or MetaCyc_GHLX_261_MONOMER or MetaCyc_GHLX_377_MONOMER or MetaCyc_GHLX_734_MONOMER or MetaCyc_GHLX_751_MONOMER or MetaCyc_GHLX_754_MONOMER or MetaCyc_GHLX_867_MONOMER or MetaCyc_GHLX_1198_MONOMER or MetaCyc_GHLX_1267_MONOMER or MetaCyc_GHLX_1424_MONOMER or MetaCyc_GHLX_1651_MONOMER or MetaCyc_GHLX_1746_MONOMER or MetaCyc_GHLX_1872_MONOMER or MetaCyc_GHLX_2001_MONOMER or MetaCyc_GHLX_2044_MONOMER or MetaCyc_GHLX_2209_MONOMER or MetaCyc_GHLX_2445_MONOMER or MetaCyc_GHLX_2560_MONOMER or MetaCyc_GHLX_3297_MONOMER or MetaCyc_GHLX_3306_MONOMER or MetaCyc_GHLX_3403_MONOMER or MetaCyc_GHLX_3434_MONOMER or MetaCyc_GHLX_3446_MONOMER or MetaCyc_GHLX_3447_MONOMER or MetaCyc_GHLX_3448_MONOMER or MetaCyc_GHLX_3457_MONOMER or MetaCyc_GHLX_3468_MONOMER or MetaCyc_GHLX_3470_MONOMER or MetaCyc_GHLX_3561_MONOMER or MetaCyc_GHLX_3693_MONOMER or MetaCyc_GHLX_3703_MONOMER or MetaCyc_GHLX_3762_MONOMER or MetaCyc_GHLX_3796_MONOMER or MetaCyc_GHLX_3825_MONOMER or MetaCyc_GHLX_3830_MONOMER or MetaCyc_GHLX_3859_MONOMER or MetaCyc_GHLX_3884_MONOMER or MetaCyc_GHLX_4075_MONOMER or MetaCyc_GHLX_4129_MONOMER or MetaCyc_GHLX_4241_MONOMER or MetaCyc_GHLX_4311_MONOMER

719. RXN66-484
   pristanate + CoA + ATP ⇌ pristanoyl-CoA + diphosphate(3-) + AMP  (intracellular)
   Genes: MetaCyc_GHLX_34_MONOMER or MetaCyc_GHLX_122_MONOMER or MetaCyc_GHLX_181_MONOMER or MetaCyc_GHLX_191_MONOMER or MetaCyc_GHLX_261_MONOMER or MetaCyc_GHLX_377_MONOMER or MetaCyc_GHLX_734_MONOMER or MetaCyc_GHLX_751_MONOMER or MetaCyc_GHLX_754_MONOMER or MetaCyc_GHLX_867_MONOMER or MetaCyc_GHLX_1198_MONOMER or MetaCyc_GHLX_1267_MONOMER or MetaCyc_GHLX_1424_MONOMER or MetaCyc_GHLX_1651_MONOMER or MetaCyc_GHLX_1746_MONOMER or MetaCyc_GHLX_1872_MONOMER or MetaCyc_GHLX_2001_MONOMER or MetaCyc_GHLX_2044_MONOMER or MetaCyc_GHLX_2209_MONOMER or MetaCyc_GHLX_2445_MONOMER or MetaCyc_GHLX_2560_MONOMER or MetaCyc_GHLX_3297_MONOMER or MetaCyc_GHLX_3306_MONOMER or MetaCyc_GHLX_3403_MONOMER or MetaCyc_GHLX_3434_MONOMER or MetaCyc_GHLX_3446_MONOMER or MetaCyc_GHLX_3447_MONOMER or MetaCyc_GHLX_3448_MONOMER or MetaCyc_GHLX_3457_MONOMER or MetaCyc_GHLX_3468_MONOMER or MetaCyc_GHLX_3470_MONOMER or MetaCyc_GHLX_3561_MONOMER or MetaCyc_GHLX_3693_MONOMER or MetaCyc_GHLX_3703_MONOMER or MetaCyc_GHLX_3762_MONOMER or MetaCyc_GHLX_3796_MONOMER or MetaCyc_GHLX_3825_MONOMER or MetaCyc_GHLX_3830_MONOMER or MetaCyc_GHLX_3859_MONOMER or MetaCyc_GHLX_3884_MONOMER or MetaCyc_GHLX_4075_MONOMER or MetaCyc_GHLX_4129_MONOMER or MetaCyc_GHLX_4241_MONOMER or MetaCyc_GHLX_4311_MONOMER

720. MNXR2041_i, EC 6.2.1.2, 6.2.1.3
   diphosphate(3-) + AMP + octanoyl-CoA(4-) ⇌ CoA + ATP + octanoate  (intracellular)
   Genes: MetaCyc_GHLX_34_MONOMER or MetaCyc_GHLX_122_MONOMER or MetaCyc_GHLX_181_MONOMER or MetaCyc_GHLX_191_MONOMER or MetaCyc_GHLX_261_MONOMER or MetaCyc_GHLX_377_MONOMER or MetaCyc_GHLX_734_MONOMER or MetaCyc_GHLX_751_MONOMER or MetaCyc_GHLX_754_MONOMER or MetaCyc_GHLX_867_MONOMER or MetaCyc_GHLX_1198_MONOMER or MetaCyc_GHLX_1267_MONOMER or MetaCyc_GHLX_1424_MONOMER or MetaCyc_GHLX_1651_MONOMER or MetaCyc_GHLX_1746_MONOMER or MetaCyc_GHLX_1872_MONOMER or MetaCyc_GHLX_2001_MONOMER or MetaCyc_GHLX_2044_MONOMER or MetaCyc_GHLX_2209_MONOMER or MetaCyc_GHLX_2445_MONOMER or MetaCyc_GHLX_2560_MONOMER or MetaCyc_GHLX_3297_MONOMER or MetaCyc_GHLX_3306_MONOMER or MetaCyc_GHLX_3403_MONOMER or MetaCyc_GHLX_3434_MONOMER or MetaCyc_GHLX_3446_MONOMER or MetaCyc_GHLX_3447_MONOMER or MetaCyc_GHLX_3448_MONOMER or MetaCyc_GHLX_3457_MONOMER or MetaCyc_GHLX_3468_MONOMER or MetaCyc_GHLX_3470_MONOMER or MetaCyc_GHLX_3561_MONOMER or MetaCyc_GHLX_3693_MONOMER or MetaCyc_GHLX_3703_MONOMER or MetaCyc_GHLX_3762_MONOMER or MetaCyc_GHLX_3796_MONOMER or MetaCyc_GHLX_3825_MONOMER or MetaCyc_GHLX_3830_MONOMER or MetaCyc_GHLX_3859_MONOMER or MetaCyc_GHLX_3884_MONOMER or MetaCyc_GHLX_4075_MONOMER or MetaCyc_GHLX_4129_MONOMER or MetaCyc_GHLX_4241_MONOMER or MetaCyc_GHLX_4311_MONOMER